Microbial metabolism in diverse environments - Marinobacter sp. LQ44 (part 2 of 2)
KEGG pathway mlq01120
Organism: Marinobacter sp. LQ44 (Prokaryotes > Bacteria > other Gammaproteobacteria > Marinobacter)
Genes are placed on KEGG's reference pathway by orthology. The organism may not use every step.

Further reactions
Glycolate <=> Glyoxylate. Glycolate + Oxygen <=> Glyoxylate + Hydrogen peroxide (R00475, EC 1.1.3.15). Catalysed by glycolate dehydrogenase FAD-linked subunit: ASQ50_07435; glycolate dehydrogenase FAD-binding subunit: glcE (ASQ50_07430); glycolate dehydrogenase iron-sulfur subunit: glcF (ASQ50_07425).
Glycolate <=> Glyoxylate. Glycolate + Acceptor <=> Glyoxylate + Reduced acceptor (R00476, EC 1.1.99.14). Catalysed by glycolate dehydrogenase FAD-linked subunit: ASQ50_07435; glycolate dehydrogenase FAD-binding subunit: glcE; glycolate dehydrogenase iron-sulfur subunit: glcF.
Glycolate <=> Glyoxylate. Glycolate + NAD+ <=> Glyoxylate + NADH + H+ (R00717, EC 1.1.1.29). Catalysed by glycerate dehydrogenase: ASQ50_06500.
(S)-Malate <=> Glyoxylate. (S)-Malate + CoA <=> Acetyl-CoA + H2O + Glyoxylate (R00472, EC 2.3.3.9). Catalysed by malate synthase: ASQ50_19635.
Pyruvate <=> Phosphoenolpyruvate. ATP + Pyruvate <=> ADP + Phosphoenolpyruvate (R00200, EC 2.7.1.40). Catalysed by pyruvate kinase: ASQ50_08655, ASQ50_19735.
Pyruvate <=> Acetyl-CoA. Pyruvate + CoA + NAD+ <=> Acetyl-CoA + CO2 + NADH + H+ (R00209, EC 1.2.1.104). Catalysed by pyruvate dehydrogenase E1 component: aceE (ASQ50_07565); dihydrolipoyl dehydrogenase: ASQ50_02225, ASQ50_13065; pyruvate dehydrogenase E2 component (dihydrolipoyllysine-residue acetyltransferase): ASQ50_07560.
Succinate semialdehyde <=> Succinate. Succinate semialdehyde + NAD+ + H2O <=> Succinate + NADH + H+ (R00713, EC 1.2.1.16). Catalysed by succinate-semialdehyde dehydrogenase / glutarate-semialdehyde dehydrogenase: ASQ50_12245.
Succinate semialdehyde <=> Succinate. Succinate semialdehyde + NADP+ + H2O <=> Succinate + NADPH + H+ (R00714, EC 1.2.1.16, 1.2.1.79). Catalysed by succinate-semialdehyde dehydrogenase / glutarate-semialdehyde dehydrogenase: ASQ50_12245.
L-Glutamate <=> L-Glutamine. 2 L-Glutamate + NADP+ <=> L-Glutamine + 2-Oxoglutarate + NADPH + H+ (R00114, EC 1.4.1.13). Catalysed by glutamate synthase (NADPH) large chain: gltB; glutamate synthase (NADPH) small chain: ASQ50_15220.
L-Glutamate <=> 2-Oxoglutarate. L-Glutamate + NAD+ + H2O <=> 2-Oxoglutarate + Ammonia + NADH + H+ (R00243, EC 1.4.1.2). Catalysed by glutamate dehydrogenase: ASQ50_19090.
2-Oxoglutarate <=> Succinyl-CoA. 2-Oxoglutarate + CoA + NAD+ <=> Succinyl-CoA + CO2 + NADH + H+ (R08549, EC 1.2.1.105). Catalysed by 2-oxoglutarate dehydrogenase E1 component: ASQ50_02235; dihydrolipoyl dehydrogenase: ASQ50_02225, ASQ50_13065; 2-oxoglutarate dehydrogenase E2 component (dihydrolipoamide succinyltransferase): ASQ50_02230.
L-Glutamate <=> 4-Aminobutanoate. L-Glutamate <=> 4-Aminobutanoate + CO2 (R00261, EC 4.1.1.15). Catalysed by glutamate decarboxylase: ASQ50_12530.
4-Aminobutanoate <=> Succinate semialdehyde. 4-Aminobutanoate + 2-Oxoglutarate <=> Succinate semialdehyde + L-Glutamate (R01648, EC 2.6.1.19). Catalysed by 4-aminobutyrate aminotransferase: ASQ50_16830; 4-aminobutyrate aminotransferase / (S)-3-amino-2-methylpropionate transaminase / 5-aminovalerate transaminase: ASQ50_10795.
L-Glutamate <=> L-Glutamyl-tRNA(Glu). tRNA(Glu) + L-Glutamate + ATP <=> L-Glutamyl-tRNA(Glu) + Diphosphate + AMP (R05578, EC 6.1.1.17). Catalysed by glutamyl-tRNA synthetase: ASQ50_19405.
L-Glutamyl-tRNA(Glu) <=> (S)-4-Amino-5-oxopentanoate. L-Glutamyl-tRNA(Glu) + NADPH + H+ <=> (S)-4-Amino-5-oxopentanoate + tRNA(Glu) + NADP+ (R04109, EC 1.2.1.70). Catalysed by glutamyl-tRNA reductase: ASQ50_16140.
(S)-4-Amino-5-oxopentanoate <=> 5-Aminolevulinate. 5-Aminolevulinate <=> (S)-4-Amino-5-oxopentanoate (R02272, EC 5.4.3.8). Catalysed by glutamate-1-semialdehyde 2,1-aminomutase: ASQ50_14420.
5-Aminolevulinate <=> Porphobilinogen. 2 5-Aminolevulinate <=> Porphobilinogen + 2 H2O (R00036, EC 4.2.1.24). Catalysed by porphobilinogen synthase: ASQ50_12555.
Porphobilinogen <=> Hydroxymethylbilane. 4 Porphobilinogen + H2O <=> Hydroxymethylbilane + 4 Ammonia (R00084, EC 2.5.1.61). Catalysed by hydroxymethylbilane synthase: ASQ50_13645.
Hydroxymethylbilane <=> Uroporphyrinogen III. Hydroxymethylbilane <=> Uroporphyrinogen III + H2O (R03165, EC 4.2.1.75). Catalysed by uroporphyrinogen-III synthase: ASQ50_13640.
Uroporphyrinogen III <=> Precorrin 2. 2 S-Adenosyl-L-methionine + Uroporphyrinogen III <=> 2 S-Adenosyl-L-homocysteine + Precorrin 2 (R03194, EC 2.1.1.107). Catalysed by uroporphyrin-III C-methyltransferase: ASQ50_00715; uroporphyrin-III C-methyltransferase: ASQ50_13635.
Isocitrate <=> Glyoxylate. Isocitrate <=> Succinate + Glyoxylate (R00479, EC 4.1.3.1). Catalysed by isocitrate/methylisocitrate lyase: ASQ50_08320.
3-Phospho-D-glycerate <=> 3-Phosphonooxypyruvate. 3-Phospho-D-glycerate + NAD+ <=> 3-Phosphonooxypyruvate + NADH + H+ (R01513, EC 1.1.1.95). Catalysed by D-3-phosphoglycerate dehydrogenase / 2-oxoglutarate reductase: ASQ50_05380.
Glycerone phosphate <=> Methylglyoxal. Glycerone phosphate <=> Methylglyoxal + Orthophosphate (R01016, EC 4.2.3.3). Catalysed by methylglyoxal synthase: ASQ50_19345.
D-Fructose 6-phosphate <=> D-Fructose 1,6-bisphosphate. Diphosphate + D-Fructose 6-phosphate <=> Orthophosphate + D-Fructose 1,6-bisphosphate (R00764, EC 2.7.1.90). Catalysed by ATP-dependent phosphofructokinase / diphosphate-dependent phosphofructokinase: ASQ50_15885.
D-Ribose 5-phosphate <=> 5-Phospho-alpha-D-ribose 1-diphosphate. ATP + D-Ribose 5-phosphate <=> AMP + 5-Phospho-alpha-D-ribose 1-diphosphate (R01049, EC 2.7.6.1). Catalysed by ribose-phosphate pyrophosphokinase: ASQ50_01650, ASQ50_16115.
Glutaconyl-1-CoA <=> Crotonoyl-CoA. Glutaconyl-1-CoA <=> Crotonoyl-CoA + CO2 (R03028, EC 1.3.8.6, 7.2.4.5). Catalysed by carboxybiotin decarboxylase: ASQ50_03205.
L-Serine <=> O-Acetyl-L-serine. L-Serine + Acetyl-CoA <=> O-Acetyl-L-serine + CoA (R00586, EC 2.3.1.30). Catalysed by serine O-acetyltransferase: ASQ50_02410.
L-Serine <=> 5,10-Methylenetetrahydromethanopterin. L-Serine + 5,6,7,8-Tetrahydromethanopterin <=> 5,10-Methylenetetrahydromethanopterin + Glycine + H2O (R09099, EC 2.1.2.1). Catalysed by glycine hydroxymethyltransferase: glyA.
2-Phospho-D-glycerate <=> 3-Phospho-D-glycerate (R01518, EC 5.4.2.12). Catalysed by 2,3-bisphosphoglycerate-independent phosphoglycerate mutase: ASQ50_07275.
alpha-D-Glucose 6-phosphate <=> beta-D-Fructose 6-phosphate (R02740, EC 5.3.1.9). Catalysed by glucose-6-phosphate isomerase: ASQ50_14315.
4-Hydroxybenzoate <=> Phenol. 4-Hydroxybenzoate <=> Phenol + CO2 (R01238, EC 4.1.1.61). Catalysed by flavin prenyltransferase: ASQ50_15895.
Formate <=> CO2. Formate + NAD+ <=> H+ + CO2 + NADH (R00519, EC 1.17.1.9). Catalysed by formate dehydrogenase major subunit: ASQ50_09140; formate dehydrogenase iron-sulfur subunit: ASQ50_09145; formate dehydrogenase subunit gamma: ASQ50_09150.
4-Hydroxybenzoate <=> 4-Hydroxybenzoyl-CoA. 4-Hydroxybenzoyl-CoA + H2O <=> 4-Hydroxybenzoate + CoA (R01301, EC 3.1.2.23). Catalysed by 4-hydroxybenzoyl-CoA thioesterase: ASQ50_20260.
2,3-Dihydroxytoluene <=> 2-Hydroxy-6-keto-2,4-heptadienoate. 2,3-Dihydroxytoluene + Oxygen <=> 2-Hydroxy-6-keto-2,4-heptadienoate (R04089, EC 1.13.11.2). Catalysed by catechol 2,3-dioxygenase: ASQ50_09230.
S-(Hydroxymethyl)glutathione <=> S-Formylglutathione. S-(Hydroxymethyl)glutathione + NAD+ <=> S-Formylglutathione + NADH + H+ (R06983, EC 1.1.1.284). Catalysed by S-(hydroxymethyl)glutathione dehydrogenase / alcohol dehydrogenase: ASQ50_09590.
S-Formylglutathione <=> Formate. S-Formylglutathione + H2O <=> Formate + Glutathione (R00527, EC 3.1.2.12). Catalysed by S-formylglutathione hydrolase: ASQ50_09860.
Toluene <=> o-Cresol. Toluene + Oxygen + NADH + H+ <=> o-Cresol + NAD+ + H2O (R03560, EC 1.14.13.243). Catalysed by phenol/toluene 2-monooxygenase (NADH) P3/A3: ASQ50_09250; phenol/toluene 2-monooxygenase (NADH) P1/A1: ASQ50_09260; phenol/toluene 2-monooxygenase (NADH) P2/A2: ASQ50_09255; phenol/toluene 2-monooxygenase (NADH) P4/A4: ASQ50_09245; phenol/toluene 2-monooxygenase (NADH) P5/A5: ASQ50_09240; phenol/toluene 2-monooxygenase (NADH) P0/A0: ASQ50_09265.
o-Cresol <=> 2,3-Dihydroxytoluene. o-Cresol + Oxygen + NADH + H+ <=> 2,3-Dihydroxytoluene + NAD+ + H2O (R03608, EC 1.14.13.243). Catalysed by phenol/toluene 2-monooxygenase (NADH) P3/A3: ASQ50_09250; phenol/toluene 2-monooxygenase (NADH) P1/A1: ASQ50_09260; phenol/toluene 2-monooxygenase (NADH) P2/A2: ASQ50_09255; phenol/toluene 2-monooxygenase (NADH) P4/A4: ASQ50_09245; phenol/toluene 2-monooxygenase (NADH) P5/A5: ASQ50_09240; phenol/toluene 2-monooxygenase (NADH) P0/A0: ASQ50_09265.
L-Aspartate 4-semialdehyde <=> (2S,4S)-4-Hydroxy-2,3,4,5-tetrahydrodipicolinate. L-Aspartate 4-semialdehyde + Pyruvate <=> (2S,4S)-4-Hydroxy-2,3,4,5-tetrahydrodipicolinate + H2O (R10147, EC 4.3.3.7). Catalysed by 4-hydroxy-tetrahydrodipicolinate synthase: ASQ50_00030.
Ectoine <=> 5-Hydroxyectoine. Ectoine + 2-Oxoglutarate + Oxygen <=> 5-Hydroxyectoine + Succinate + CO2 (R08050, EC 1.14.11.55). Catalysed by ectoine hydroxylase: ASQ50_10860.
Pimeloyl-CoA <=> 6-Carboxyhex-2-enoyl-CoA. Pimeloyl-CoA + NAD+ <=> 6-Carboxyhex-2-enoyl-CoA + NADH + H+ (R05311, EC 1.3.1.62). Catalysed by pimeloyl-CoA dehydrogenase large subunit: ASQ50_08535; pimeloyl-CoA dehydrogenase small subunit: ASQ50_08540.
3-Hydroxypimeloyl-CoA <=> 3-Oxopimeloyl-CoA. 3-Hydroxypimeloyl-CoA + NAD+ <=> 3-Oxopimeloyl-CoA + NADH + H+ (R05305, EC 1.1.1.35). Catalysed by 3-hydroxyacyl-CoA dehydrogenase / enoyl-CoA hydratase / 3-hydroxybutyryl-CoA epimerase: ASQ50_03705; 3-hydroxyacyl-CoA dehydrogenase / enoyl-CoA hydratase / 3-hydroxybutyryl-CoA epimerase / enoyl-CoA isomerase: fadB; 3-hydroxyacyl-CoA dehydrogenase: ASQ50_08500.
3-Oxopimeloyl-CoA <=> Glutaryl-CoA. 3-Oxopimeloyl-CoA + CoA <=> Glutaryl-CoA + Acetyl-CoA (R05586, EC 2.3.1.16). Catalysed by acetyl-CoA acyltransferase: ASQ50_08495, fadA.
Ammonia <=> L-Glutamine. ATP + L-Glutamate + Ammonia <=> ADP + Orthophosphate + L-Glutamine (R00253, EC 6.3.1.2). Catalysed by glutamine synthetase: glnA (ASQ50_14915).
Acrylic acid <=> Acrylamide. Acrylic acid + Ammonia <=> Acrylamide + H2O (R05551, EC 3.5.1.4). Catalysed by amidase: ASQ50_09905, amiE (ASQ50_11055), ASQ50_17600.
3'-Phosphoadenylyl sulfate <=> Adenylyl sulfate. 3'-Phosphoadenylyl sulfate + H2O <=> Adenylyl sulfate + Orthophosphate (R00508, EC 3.1.3.7). Catalysed by 3'(2'), 5'-bisphosphate nucleotidase: ASQ50_04590.
Sulfite <=> Sulfate. Sulfite + Oxygen + H2O <=> Sulfate + Hydrogen peroxide (R00533, EC 1.8.3.1). Catalysed by sulfite oxidase: ASQ50_07865.
O-Succinyl-L-homoserine + Hydrogen sulfide <=> L-Homocysteine + Succinate (R01288, EC 2.5.1.-). Catalysed by O-succinylhomoserine sulfhydrylase: ASQ50_00690.
D-Glucose 1-phosphate <=> UDP-glucose. UTP + D-Glucose 1-phosphate <=> Diphosphate + UDP-glucose (R00289, EC 2.7.7.9). Catalysed by UTP--glucose-1-phosphate uridylyltransferase: ASQ50_00130.
UDP-glucose <=> UDP-glucuronate. UDP-glucose + H2O + 2 NAD+ <=> UDP-glucuronate + 2 NADH + 2 H+ (R00286, EC 1.1.1.22). Catalysed by UDPglucose 6-dehydrogenase: ASQ50_20225.
O-Phospho-L-serine <=> L-Serine. O-Phospho-L-serine + H2O <=> L-Serine + Orthophosphate (R00582, EC 3.1.3.3). Catalysed by phosphoserine phosphatase: ASQ50_05220; phosphoserine / homoserine phosphotransferase: thrH (ASQ50_00535).
(R)-Lactate <=> Pyruvate. (R)-Lactate + NAD+ <=> Pyruvate + NADH + H+ (R00704, EC 1.1.1.28). Catalysed by D-lactate dehydrogenase: ASQ50_01590, ASQ50_11085.
Ethanol <=> Acetaldehyde. Ethanol + NADP+ <=> Acetaldehyde + NADPH + H+ (R00746, EC 1.1.1.2). Catalysed by alcohol dehydrogenase (NADP+): ASQ50_01805.
Ethanol <=> Acetaldehyde. Ethanol + NAD+ <=> Acetaldehyde + NADH + H+ (R00754, EC 1.1.1.1). Catalysed by alcohol dehydrogenase: ASQ50_02830; S-(hydroxymethyl)glutathione dehydrogenase / alcohol dehydrogenase: ASQ50_09590.
D-Fructose 1-phosphate <=> Glycerone phosphate. D-Fructose 1-phosphate <=> Glycerone phosphate + D-Glyceraldehyde (R02568, EC 4.1.2.13). Catalysed by fructose-bisphosphate aldolase, class I: ASQ50_02775; fructose-bisphosphate aldolase, class II: ASQ50_06410.
beta-D-Glucose <=> beta-D-Glucose 6-phosphate. ATP + beta-D-Glucose <=> ADP + beta-D-Glucose 6-phosphate (R01600, EC 2.7.1.2). Catalysed by glucokinase: ASQ50_19750.
alpha-D-Glucose <=> alpha-D-Glucose 6-phosphate. ATP + alpha-D-Glucose <=> ADP + alpha-D-Glucose 6-phosphate (R01786, EC 2.7.1.2). Catalysed by glucokinase: ASQ50_19750.
D-Glucose 1-phosphate <=> alpha-D-Glucose 6-phosphate (R00959, EC 5.4.2.2). Catalysed by phosphomannomutase / phosphoglucomutase: ASQ50_12640.
Butanal <=> Butanoyl-CoA. Butanal + CoA + NAD+ <=> Butanoyl-CoA + NADH + H+ (R01172, EC 1.2.1.10). Catalysed by acetaldehyde dehydrogenase: ASQ50_09210.
Pyridoxamine <=> Pyridoxal. Pyridoxamine + H2O + Oxygen <=> Pyridoxal + Ammonia + Hydrogen peroxide (R01710, EC 1.4.3.5). Catalysed by pyridoxamine 5'-phosphate oxidase: ASQ50_10100.
Pyridoxine <=> Pyridoxal. Pyridoxine + Oxygen <=> Pyridoxal + Hydrogen peroxide (R01711, EC 1.4.3.5). Catalysed by pyridoxamine 5'-phosphate oxidase: ASQ50_10100.
L-Homoserine <=> O-Phospho-L-homoserine. ATP + L-Homoserine <=> ADP + O-Phospho-L-homoserine (R01771, EC 2.7.1.39). Catalysed by phosphoserine / homoserine phosphotransferase: thrH.
O-Phospho-L-homoserine <=> L-Threonine. O-Phospho-L-homoserine + H2O <=> L-Threonine + Orthophosphate (R01466, EC 4.2.3.1). Catalysed by threonine synthase: ASQ50_16535.
L-Homoserine <=> L-Aspartate 4-semialdehyde. L-Homoserine + NAD+ <=> L-Aspartate 4-semialdehyde + NADH + H+ (R01773, EC 1.1.1.3). Catalysed by homoserine dehydrogenase: ASQ50_16530.
L-Homoserine <=> L-Aspartate 4-semialdehyde. L-Homoserine + NADP+ <=> L-Aspartate 4-semialdehyde + NADPH + H+ (R01775, EC 1.1.1.3). Catalysed by homoserine dehydrogenase: ASQ50_16530.
L-Homoserine <=> O-Succinyl-L-homoserine. Succinyl-CoA + L-Homoserine <=> CoA + O-Succinyl-L-homoserine (R01777, EC 2.3.1.46). Catalysed by homoserine O-acetyltransferase/O-succinyltransferase: metX (ASQ50_13890).
N-Succinyl-LL-2,6-diaminoheptanedioate <=> LL-2,6-Diaminoheptanedioate. N-Succinyl-LL-2,6-diaminoheptanedioate + H2O <=> Succinate + LL-2,6-Diaminoheptanedioate (R02734, EC 3.5.1.18). Catalysed by succinyl-diaminopimelate desuccinylase: ASQ50_04015.
LL-2,6-Diaminoheptanedioate <=> meso-2,6-Diaminoheptanedioate (R02735, EC 5.1.1.7). Catalysed by diaminopimelate epimerase: ASQ50_13705.
meso-2,6-Diaminoheptanedioate <=> L-Lysine. meso-2,6-Diaminoheptanedioate <=> L-Lysine + CO2 (R00451, EC 4.1.1.20). Catalysed by diaminopimelate decarboxylase: ASQ50_13700.
Geranoyl-CoA <=> 3-(4-Methylpent-3-en-1-yl)pent-2-enedioyl-CoA. ATP + Geranoyl-CoA + HCO3- <=> ADP + Orthophosphate + 3-(4-Methylpent-3-en-1-yl)pent-2-enedioyl-CoA (R03494, EC 6.4.1.5). Catalysed by geranyl-CoA carboxylase alpha subunit: ASQ50_05320; geranyl-CoA carboxylase beta subunit: ASQ50_05305.
3-(4-Methylpent-3-en-1-yl)pent-2-enedioyl-CoA <=> 3-Hydroxy-3-(4-methylpent-3-en-1-yl)glutaryl-CoA. 3-Hydroxy-3-(4-methylpent-3-en-1-yl)glutaryl-CoA <=> 3-(4-Methylpent-3-en-1-yl)pent-2-enedioyl-CoA + H2O (R03493, EC 4.2.1.57). Catalysed by isohexenylglutaconyl-CoA hydratase: ASQ50_05315.
3-Hydroxy-3-(4-methylpent-3-en-1-yl)glutaryl-CoA <=> 7-Methyl-3-oxo-6-octenoyl-CoA. 3-Hydroxy-3-(4-methylpent-3-en-1-yl)glutaryl-CoA <=> 7-Methyl-3-oxo-6-octenoyl-CoA + Acetate (R08090, EC 4.1.3.4). Catalysed by hydroxymethylglutaryl-CoA lyase: ASQ50_17495.
7-Methyl-3-oxo-6-octenoyl-CoA <=> 5-Methylhex-4-enoyl-CoA + Acetyl-CoA. 7-Methyl-3-oxo-6-octenoyl-CoA + CoA <=> 5-Methylhex-4-enoyl-CoA + Acetyl-CoA (R08091, EC 2.3.1.16). Catalysed by acetyl-CoA acyltransferase: ASQ50_08495, fadA.
(2E)-5-Methylhexa-2,4-dienoyl-CoA <=> 3-Hydroxy-5-methylhex-4-enoyl-CoA. (2E)-5-Methylhexa-2,4-dienoyl-CoA + H2O <=> 3-Hydroxy-5-methylhex-4-enoyl-CoA (R08093, EC 4.2.1.17). Catalysed by 3-hydroxyacyl-CoA dehydrogenase / enoyl-CoA hydratase / 3-hydroxybutyryl-CoA epimerase: ASQ50_03705; 3-hydroxyacyl-CoA dehydrogenase / enoyl-CoA hydratase / 3-hydroxybutyryl-CoA epimerase / enoyl-CoA isomerase: fadB.
3-Hydroxy-5-methylhex-4-enoyl-CoA <=> 5-Methyl-3-oxo-4-hexenoyl-CoA. 3-Hydroxy-5-methylhex-4-enoyl-CoA + NAD+ <=> 5-Methyl-3-oxo-4-hexenoyl-CoA + NADH + H+ (R08094, EC 1.1.1.35). Catalysed by 3-hydroxyacyl-CoA dehydrogenase / enoyl-CoA hydratase / 3-hydroxybutyryl-CoA epimerase: ASQ50_03705; 3-hydroxyacyl-CoA dehydrogenase / enoyl-CoA hydratase / 3-hydroxybutyryl-CoA epimerase / enoyl-CoA isomerase: fadB.
5-Methyl-3-oxo-4-hexenoyl-CoA <=> 3-Methylcrotonyl-CoA. 5-Methyl-3-oxo-4-hexenoyl-CoA + CoA <=> 3-Methylcrotonyl-CoA + Acetyl-CoA (R08095, EC 2.3.1.16). Catalysed by acetyl-CoA acyltransferase: ASQ50_08495, fadA.
O-Phospho-L-serine <=> 3-Phosphonooxypyruvate. O-Phospho-L-serine + 2-Oxoglutarate <=> 3-Phosphonooxypyruvate + L-Glutamate (R04173, EC 2.6.1.52). Catalysed by phosphoserine aminotransferase: ASQ50_02970.
2,3,4,5-Tetrahydrodipicolinate <=> (2S,4S)-4-Hydroxy-2,3,4,5-tetrahydrodipicolinate. 2,3,4,5-Tetrahydrodipicolinate + NAD+ + H2O <=> (2S,4S)-4-Hydroxy-2,3,4,5-tetrahydrodipicolinate + NADH + H+ (R04198, EC 1.17.1.8). Catalysed by 4-hydroxy-tetrahydrodipicolinate reductase: ASQ50_07755.
2,3,4,5-Tetrahydrodipicolinate <=> (2S,4S)-4-Hydroxy-2,3,4,5-tetrahydrodipicolinate. 2,3,4,5-Tetrahydrodipicolinate + NADP+ + H2O <=> (2S,4S)-4-Hydroxy-2,3,4,5-tetrahydrodipicolinate + NADPH + H+ (R04199, EC 1.17.1.8). Catalysed by 4-hydroxy-tetrahydrodipicolinate reductase: ASQ50_07755.
2,3,4,5-Tetrahydrodipicolinate <=> N-Succinyl-2-L-amino-6-oxoheptanedioate. Succinyl-CoA + 2,3,4,5-Tetrahydrodipicolinate + H2O <=> CoA + N-Succinyl-2-L-amino-6-oxoheptanedioate (R04365, EC 2.3.1.117). Catalysed by 2,3,4,5-tetrahydropyridine-2,6-dicarboxylate N-succinyltransferase: ASQ50_04010.
N-Succinyl-LL-2,6-diaminoheptanedioate <=> N-Succinyl-2-L-amino-6-oxoheptanedioate. N-Succinyl-LL-2,6-diaminoheptanedioate + 2-Oxoglutarate <=> N-Succinyl-2-L-amino-6-oxoheptanedioate + L-Glutamate (R04475, EC 2.6.1.17). Catalysed by N-succinyldiaminopimelate aminotransferase: ASQ50_04000.
3-Sulfocatechol <=> 2-Hydroxymuconate. 3-Sulfocatechol + Oxygen + H2O <=> 2-Hydroxymuconate + Sulfite (R07795, EC 1.13.11.2). Catalysed by catechol 2,3-dioxygenase: ASQ50_09230.
Ethanol <=> Acetaldehyde. Ethanol + 2 Ferricytochrome c <=> 2 Ferrocytochrome c + Acetaldehyde + 2 H+ (R05198, EC 1.1.2.8). Catalysed by alcohol dehydrogenase (cytochrome c): ASQ50_07960, ASQ50_07975.
1,2-Dichloroethane <=> 2-Chloroethanol. 1,2-Dichloroethane + H2O <=> 2-Chloroethanol + Hydrochloric acid (R05284, EC 3.8.1.5). Catalysed by haloalkane dehalogenase: ASQ50_15755.
2-Chloroethanol <=> Chloroacetaldehyde. 2-Chloroethanol + 2 Ferricytochrome c <=> Chloroacetaldehyde + 2 Ferrocytochrome c + 2 H+ (R05285, EC 1.1.2.8). Catalysed by alcohol dehydrogenase (cytochrome c): ASQ50_07960, ASQ50_07975.
Chloroacetaldehyde <=> Chloroacetic acid. Chloroacetaldehyde + NAD+ + H2O <=> Chloroacetic acid + NADH + H+ (R05286, EC 1.2.1.3). Catalysed by aldehyde dehydrogenase (NAD+): ASQ50_08480, ASQ50_08895.
Chloroacetic acid <=> Glycolate. Chloroacetic acid + H2O <=> Glycolate + Hydrochloric acid (R05287, EC 3.8.1.2). Catalysed by 2-haloacid dehalogenase: ASQ50_11475.
trans-1,3-Dichloropropene <=> trans-3-Chloro-2-propene-1-ol. trans-1,3-Dichloropropene + H2O <=> trans-3-Chloro-2-propene-1-ol + Hydrochloric acid (R05367, EC 3.8.1.5). Catalysed by haloalkane dehalogenase: ASQ50_15755.
trans-3-Chloro-2-propene-1-ol <=> trans-3-Chloroallyl aldehyde. trans-3-Chloro-2-propene-1-ol + NAD+ <=> trans-3-Chloroallyl aldehyde + NADH + H+ (R05233, EC 1.1.1.1). Catalysed by alcohol dehydrogenase: ASQ50_02830; S-(hydroxymethyl)glutathione dehydrogenase / alcohol dehydrogenase: ASQ50_09590.
trans-3-Chloroallyl aldehyde <=> trans-3-Chloroacrylic acid. trans-3-Chloroallyl aldehyde + H2O <=> trans-3-Chloroacrylic acid + 2 H+ (R05237, EC 1.2.1.3). Catalysed by aldehyde dehydrogenase (NAD+): ASQ50_08480, ASQ50_08895.
cis-1,3-Dichloropropene <=> cis-3-Chloro-2-propene-1-ol. cis-1,3-Dichloropropene + H2O <=> cis-3-Chloro-2-propene-1-ol + Hydrochloric acid (R05368, EC 3.8.1.5). Catalysed by haloalkane dehalogenase: ASQ50_15755.
cis-3-Chloro-2-propene-1-ol <=> cis-3-Chloroallyl aldehyde. cis-3-Chloro-2-propene-1-ol + NAD+ <=> cis-3-Chloroallyl aldehyde + NADH + H+ (R05234, EC 1.1.1.1). Catalysed by alcohol dehydrogenase: ASQ50_02830; S-(hydroxymethyl)glutathione dehydrogenase / alcohol dehydrogenase: ASQ50_09590.
cis-3-Chloroallyl aldehyde <=> cis-3-Chloroacrylic acid. cis-3-Chloroallyl aldehyde + H2O <=> cis-3-Chloroacrylic acid + 2 H+ (R05238, EC 1.2.1.3). Catalysed by aldehyde dehydrogenase (NAD+): ASQ50_08480, ASQ50_08895.
1,3,4,6-Tetrachloro-1,4-cyclohexadiene <=> 2,4,5-Trichloro-2,5-cyclohexadiene-1-ol. 1,3,4,6-Tetrachloro-1,4-cyclohexadiene + H2O <=> 2,4,5-Trichloro-2,5-cyclohexadiene-1-ol + Hydrochloric acid (R05369, EC 3.8.1.5). Catalysed by haloalkane dehalogenase: ASQ50_15755.
2,4,5-Trichloro-2,5-cyclohexadiene-1-ol <=> 2,5-Dichloro-2,5-cyclohexadiene-1,4-diol. 2,4,5-Trichloro-2,5-cyclohexadiene-1-ol + H2O <=> 2,5-Dichloro-2,5-cyclohexadiene-1,4-diol + Hydrochloric acid (R05370, EC 3.8.1.5). Catalysed by haloalkane dehalogenase: ASQ50_15755.
3-Vinylcatechol <=> 2-Hydroxy-6-oxoocta-2,4,7-trienoate. 3-Vinylcatechol + Oxygen <=> 2-Hydroxy-6-oxoocta-2,4,7-trienoate (R05404, EC 1.13.11.2). Catalysed by catechol 2,3-dioxygenase: ASQ50_09230.
2-Hydroxy-6-oxoocta-2,4,7-trienoate <=> 2-Hydroxy-2,4-pentadienoate + Acrylic acid. 2-Hydroxy-6-oxoocta-2,4,7-trienoate + H2O <=> 2-Hydroxy-2,4-pentadienoate + Acrylic acid (R05362, EC 3.7.1.9). Catalysed by 2-hydroxymuconate-semialdehyde hydrolase: ASQ50_09220.
Phenylacetaldehyde <=> Phenylacetic acid. Phenylacetaldehyde + NAD+ + H2O <=> Phenylacetic acid + NADH + H+ (R02536, EC 1.2.1.39). Catalysed by phenylacetaldehyde dehydrogenase: ASQ50_13200.
Benzoylacetyl-CoA <=> Benzoyl-CoA. Benzoylacetyl-CoA + CoA <=> Benzoyl-CoA + Acetyl-CoA (R05506, EC 2.3.1.16). Catalysed by acetyl-CoA acyltransferase: ASQ50_08495, fadA.
Phenylpropanoate <=> cis-3-(Carboxy-ethyl)-3,5-cyclo-hexadiene-1,2-diol. Phenylpropanoate + Oxygen + NADH + H+ <=> cis-3-(Carboxy-ethyl)-3,5-cyclo-hexadiene-1,2-diol + NAD+ (R06782, EC 1.14.12.19). Catalysed by 3-phenylpropionate/trans-cinnamate dioxygenase ferredoxin reductase component: ASQ50_08920.
4-Chlorocatechol <=> 5-Chloro-2-hydroxymuconic semialdehyde. 4-Chlorocatechol + Oxygen <=> 5-Chloro-2-hydroxymuconic semialdehyde (R05406, EC 1.13.11.2). Catalysed by catechol 2,3-dioxygenase: ASQ50_09230.
Urea-1-carboxylate <=> CO2. Urea-1-carboxylate + H2O <=> 2 CO2 + 2 Ammonia (R00005, EC 3.5.1.54). Catalysed by allophanate hydrolase: ASQ50_06285.
1-Hydroxymethylnaphthalene <=> 1-Naphthaldehyde. 1-Hydroxymethylnaphthalene + NAD+ <=> 1-Naphthaldehyde + NADH + H+ (R06917, EC 1.1.1.1). Catalysed by alcohol dehydrogenase: ASQ50_02830; S-(hydroxymethyl)glutathione dehydrogenase / alcohol dehydrogenase: ASQ50_09590.
(2-Naphthyl)methanol <=> 2-Naphthaldehyde. (2-Naphthyl)methanol + NAD+ <=> 2-Naphthaldehyde + NADH + H+ (R06927, EC 1.1.1.1). Catalysed by alcohol dehydrogenase: ASQ50_02830; S-(hydroxymethyl)glutathione dehydrogenase / alcohol dehydrogenase: ASQ50_09590.
2-Phenylacetamide <=> Phenylacetic acid. 2-Phenylacetamide + H2O <=> Phenylacetic acid + Ammonia (R02540, EC 3.5.1.4). Catalysed by amidase: ASQ50_09905, amiE, ASQ50_17600.
beta-1,2,3,4,5,6-Hexachlorocyclohexane <=> beta-2,3,4,5,6-Pentachlorocyclohexanol. beta-1,2,3,4,5,6-Hexachlorocyclohexane + H2O <=> beta-2,3,4,5,6-Pentachlorocyclohexanol + Hydrochloric acid (R07669, EC 3.8.1.5). Catalysed by haloalkane dehalogenase: ASQ50_15755.
beta-2,3,4,5,6-Pentachlorocyclohexanol <=> beta-2,3,5,6-Tetrachloro-1,4-cyclohexanediol. beta-2,3,4,5,6-Pentachlorocyclohexanol + H2O <=> beta-2,3,5,6-Tetrachloro-1,4-cyclohexanediol + Hydrochloric acid (R07670, EC 3.8.1.5). Catalysed by haloalkane dehalogenase: ASQ50_15755.
Thiobenzamide <=> Thiobenzamide S-oxide. Thiobenzamide + Oxygen + NADPH + H+ <=> Thiobenzamide S-oxide + NADP+ + H2O (R07836, EC 1.14.13.-). Catalysed by monooxygenase: ASQ50_11270.
Thiobenzamide S-oxide <=> Thiobenzamide S,S-dioxide. Thiobenzamide S-oxide + NADPH + H+ + Oxygen <=> Thiobenzamide S,S-dioxide + NADP+ + H2O (R07837, EC 1.14.13.-). Catalysed by monooxygenase: ASQ50_11270.
Benzamide <=> Benzoate. Benzamide + H2O <=> Benzoate + Ammonia (R05590, EC 3.5.1.4). Catalysed by amidase: ASQ50_09905, amiE, ASQ50_17600.
Links (R)-(+)-Citronellal and Citronellate. (R)-(+)-Citronellal + NAD+ + H2O <=> Citronellate + NADH + H+ (R08087, EC 1.2.1.-). Catalysed by citronellol/citronellal dehydrogenase: ASQ50_05300; citronellol/citronellal dehydrogenase: ASQ50_05325.
Citronellate <=> Citronellyl-CoA. Citronellate + CoA + ATP <=> Citronellyl-CoA + AMP + Diphosphate (R08088, EC 6.2.1.-). Catalysed by citronellyl-CoA synthetase: ASQ50_05330.
Citronellyl-CoA <=> Geranoyl-CoA. Citronellyl-CoA + Acceptor <=> Geranoyl-CoA + Reduced acceptor (R08089, EC 1.3.99.-). Catalysed by citronellyl-CoA dehydrogenase: ASQ50_05310.
Links (S)-(-)-Citronellal and Citronellate. (S)-(-)-Citronellal + NAD+ + H2O <=> Citronellate + NADH + H+ (R08096, EC 1.2.1.-). Catalysed by citronellol/citronellal dehydrogenase: ASQ50_05300; citronellol/citronellal dehydrogenase: ASQ50_05325.
Links beta-Citronellol and (R)-(+)-Citronellal. beta-Citronellol + NAD+ <=> (R)-(+)-Citronellal + NADH + H+ (R10125, EC 1.1.1.-). Catalysed by citronellol/citronellal dehydrogenase: ASQ50_05300; citronellol/citronellal dehydrogenase: ASQ50_05325.
Links (-)-Citronellol and (S)-(-)-Citronellal. (-)-Citronellol + NAD+ <=> (S)-(-)-Citronellal + NADH + H+ (R10126, EC 1.1.1.-). Catalysed by citronellol/citronellal dehydrogenase: ASQ50_05300; citronellol/citronellal dehydrogenase: ASQ50_05325.
3,24-Dioxocholest-4-en-26-oyl-CoA <=> 3-Oxochol-4-en-24-oyl-CoA. 3,24-Dioxocholest-4-en-26-oyl-CoA + CoA <=> 3-Oxochol-4-en-24-oyl-CoA + Propanoyl-CoA (R13467, EC 2.3.1.16). Catalysed by acetyl-CoA acyltransferase: ASQ50_08495, fadA.
3,22-Dioxochol-4-en-24-oyl-CoA <=> 3-Oxopregnene-20-carboxyl-CoA. 3,22-Dioxochol-4-en-24-oyl-CoA + CoA <=> 3-Oxopregnene-20-carboxyl-CoA + Acetyl-CoA (R13471, EC 2.3.1.16). Catalysed by acetyl-CoA acyltransferase: ASQ50_08495, fadA.
3-[(3aS,4S,5R,7aS)-5-Hydroxy-7a-methyl-1-oxooctahydro-1H-inden-4-yl]-3-oxopropanoyl-CoA <=> (3aS,4S,5R,7aS)-5-Hydroxy-7a-methyl-1-oxooctahydro-1H-indene-4-carboxyl-CoA + Acetyl-CoA. 3-[(3aS,4S,5R,7aS)-5-Hydroxy-7a-methyl-1-oxooctahydro-1H-inden-4-yl]-3-oxopropanoyl-CoA + CoA <=> (3aS,4S,5R,7aS)-5-Hydroxy-7a-methyl-1-oxooctahydro-1H-indene-4-carboxyl-CoA + Acetyl-CoA (R13479, EC 2.3.1.16). Catalysed by acetyl-CoA acyltransferase: ASQ50_08495, fadA.
9-Carboxy-6-methyl-3,7-dioxononanoyl-CoA <=> 7-Carboxy-4-methyl-5-oxoheptanoyl-CoA. 9-Carboxy-6-methyl-3,7-dioxononanoyl-CoA + CoA <=> 7-Carboxy-4-methyl-5-oxoheptanoyl-CoA + Acetyl-CoA (R13483, EC 2.3.1.16). Catalysed by acetyl-CoA acyltransferase: ASQ50_08495, fadA.
Guanidine <=> Carboxyguanidine. ATP + Guanidine + HCO3- <=> ADP + Orthophosphate + Carboxyguanidine (R13626, EC 6.3.4.26). Catalysed by urea/guanidine carboxylase: ASQ50_06290.

Other genes on the map
ASQ50_13285: CoA-transferase [K01796; EC 5.1.99.4]
ASQ50_17985: carnitine dehydratase [K01796; EC 5.1.99.4]
ASQ50_08935: 2Fe-2S ferredoxin [K04755]

Modules complete in this genome
Ectoine biosynthesis, aspartate => ectoine (M00033)
Pentose phosphate pathway, non-oxidative phase, fructose-6P => ribose-5P (M00007)
Entner-Doudoroff pathway, glucose-6P => glyceraldehyde-3P + pyruvate (M00008)
Benzene degradation, benzene => catechol (M00548)
Dissimilatory nitrate reduction, nitrate => ammonia (M00530)
Catechol meta-cleavage, catechol => acetyl-CoA / 4-methylcatechol => propanoyl-CoA (M00569)
Phosphate acetyltransferase-acetate kinase pathway, acetyl-CoA => acetate (M00579)
Sulfide oxidation, sulfide => sulfur (M00985)
Methylcitrate cycle (M00982)
